filtered-Reactions.tbl (DriesClose/Validation-PaRMMoSaHN): C20 prostanoid biosynthesis
Organism: an organism or community that the file does not name
3 reactions and 4 genes.

1. (5Z,13E)-(15S)-9alpha,11alpha,15-trihydroxyprosta-5,13-dienoate:NADP+ 9-oxidoreductase, EC 1.1.1.189
   NADP + PGF2a <=> H+ + NADPH + Dinoprostone  (cytosol)
   Genes: EABAIN_00595
   KEGG R02581; MetaNetX MNXR107593

2. (5Z,13E)-(15S)-9alpha,11alpha,15-trihydroxyprosta-5,13-dienoate:NADP+ 11-oxidoreductase, EC 1.1.1.188
   NADP + PGF2a <=> H+ + NADPH + Prostaglandin D2  (cytosol)
   Genes: EABAIN_01540 or EABAIN_06590 or EABAIN_10490
   KEGG R02684; MetaNetX MNXR107666

3. 11-epi-Prostaglandin F2alpha:NADP+ 11-oxidoreductase, EC 1.1.1.188
   NADP + 11-epi-PGF2a <=> H+ + NADPH + Prostaglandin D2  (cytosol)
   Genes: EABAIN_01540 or EABAIN_06590 or EABAIN_10490
   KEGG R02799; MetaNetX MNXR107731